One subsystem of output_orthofinder_from_HS (PaulineGHG/aucomana), a genome-scale metabolic model of an organism or community that the file does not name: 6 reactions and 6 genes.

1. acyl-[acyl-carrier-protein]-UDP-N- acetylglucosamine O-acyltransferase
   UDP-N-acetyl-α-D-glucosamine + a (3R)-3-hydroxytetradecanoyl-[acp] → UDP-3-O-[(3R)-3-hydroxymyristoyl]-N-acetyl-α-D-glucosamine + a soluble [acyl-carrier protein]  (cytosol)
   Genes: LF82_1224

2. UDP-3-O-[3-hydroxymyristoyl] N-acetylglucosamine deacetylase
   UDP-3-O-[(3R)-3-hydroxymyristoyl]-N-acetyl-α-D-glucosamine + H2O → UDP-3-O-(3-hydroxymyristoyl)-α-D-glucosamine + acetate  (cytosol)
   Genes: LF82_1226

3. UDP-3-O-[3-hydroxymyristoyl] glucosamine N-acyltransferase
   a (3R)-3-hydroxytetradecanoyl-[acp] + UDP-3-O-(3-hydroxymyristoyl)-α-D-glucosamine → UDP-2-N,3-O-bis[(3R)-3-hydroxytetradecanoyl]-α-D-glucosamine + a soluble [acyl-carrier protein] + H+  (cytosol)
   Genes: LF82_1227

4. lipid-A-disaccharide synthase
   lipid X (E. coli) + UDP-2-N,3-O-bis[(3R)-3-hydroxytetradecanoyl]-α-D-glucosamine → H+ + lipid A disaccharide (E. coli) + UDP  (cytosol)
   Genes: LF82_1225

5. tetraacyldisaccharide 4'-kinase
   lipid A disaccharide (E. coli) + ATP → H+ + lipid IVA (E. coli) + ADP  (cytosol)
   Genes: LF82_1229

6. UDP-2,3-diacylglucosamine hydrolase
   H2O + UDP-2-N,3-O-bis[(3R)-3-hydroxytetradecanoyl]-α-D-glucosamine → 2 H+ + lipid X (E. coli) + UMP  (cytosol)
   Genes: LF82_1228

Genes: LF82_1225, LF82_1228, LF82_1229, LF82_1226, LF82_1227, LF82_1224

Subsystem: lipid IVA biosynthesis